Cardiolipin Biosynthesis CL(10:0/10:0/i-19:0/21:0) (SMP0175830, PW177522)

Organism: Homo sapiens
Category: Metabolite Pathway / Metabolic

Summary:
Cardiolipin (CL) is an important component of the inner mitochondrial membrane where it constitutes about 20% of the total lipid composition. It is essential for the optimal function of numerous enzymes that are involved in mitochondrial energy metabolism (Wikipedia). Cardiolipin biosynthesis occurs mainly in the mitochondria, but there also exists an alternative synthesis route for CDP-diacylglycerol that takes place in the endoplasmic reticulum. This second route may supplement this pathway. All membrane-localized enzymes are coloured dark green in the image. First, dihydroxyacetone phosphate (or glycerone phosphate) from glycolysis is used by the cytosolic enzyme glycerol-3-phosphate dehydrogenase [NAD(+)] to synthesize sn-glycerol 3-phosphate. Second, the mitochondrial outer membrane enzyme glycerol-3-phosphate acyltransferase esterifies an acyl-group to the sn-1 position of sn-glycerol 3-phosphate to form 1-acyl-sn-glycerol 3-phosphate (lysophosphatidic acid or LPA). Third, the enzyme 1-acyl-sn-glycerol-3-phosphate acyltransferase converts LPA into phosphatidic acid (PA or 1,2-diacyl-sn-glycerol 3-phosphate) by esterifying an acyl-group to the sn-2 position of the glycerol backbone. PA is then transferred to the inner mitochondrial membrane to continue cardiolipin synthesis. Fourth, magnesium-dependent phosphatidate cytidylyltransferase catalyzes the conversion of PA into CDP-diacylglycerol. Fifth, CDP-diacylglycerol--glycerol-3-phosphate 3-phosphatidyltransferase synthesizes phosphatidylglycerophosphate (PGP). Sixth, phosphatidylglycerophosphatase and protein-tyrosine phosphatase dephosphorylates PGP to form phosphatidylglycerol (PG). Last, cardiolipin synthase catalyzes the synthesis of cardiolipin by transferring a phosphatidyl group from a second CDP-diacylglycerol to PG. It requires a divalent metal cation cofactor.

References:
PMID 16678169, PMID 21173190, PMID 22409430, PMID 18238778, PMID 16460752, PMID 24549054, PMID 7772607, PMID 14702039, PMID 17974005